Cardiolipin Biosynthesis CL(a-13:0/a-21:0/i-22:0/i-24:0) (SMP0044915, PW045819)

Organism: Homo sapiens
Category: Disease

Summary
Cardiolipin (CL) is an important component of the inner mitochondrial membrane where it constitutes about 20% of the total lipid composition. It is essential for the optimal function of numerous enzymes that are involved in mitochondrial energy metabolism. (Wikipedia) Cardiolipin biosynthesis occurs mainly in the mitochondria, but there also exists an alternative synthesis route for CDP-diacylglycerol that takes place in the endoplasmic reticulum. This second route may supplement this pathway. All membrane-localized enzymes are coloured dark green in the image. First, dihydroxyacetone phosphate (or glycerone phosphate) from glycolysis is used by the cytosolic enzyme glycerol-3-phosphate dehydrogenase [NAD(+)] to synthesize sn-glycerol 3-phosphate. Second, the mitochondrial outer membrane enzyme glycerol-3-phosphate acyltransferase esterifies an acyl-group to the sn-1 position of sn-glycerol 3-phosphate to form 1-acyl-sn-glycerol 3-phosphate (lysophosphatidic acid or LPA). Third, the enzyme 1-acyl-sn-glycerol-3-phosphate acyltransferase converts LPA into phosphatidic acid (PA or 1,2-diacyl-sn-glycerol 3-phosphate) by esterifying an acyl-group to the sn-2 position of the glycerol backbone. PA is then transferred to the inner mitochondrial membrane to continue cardiolipin synthesis. Fourth, magnesium-dependent phosphatidate cytidylyltransferase catalyzes the conversion of PA into CDP-diacylglycerol. Fifth, CDP-diacylglycerol--glycerol-3-phosphate 3-phosphatidyltransferase synthesizes phosphatidylglycerophosphate (PGP). Sixth, phosphatidylglycerophosphatase and protein-tyrosine phosphatase dephosphorylates PGP to form phosphatidylglycerol (PG). Last, cardiolipin synthase catalyzes the synthesis of cardiolipin by transferring a phosphatidyl group from a second CDP-diacylglycerol to PG. It requires a divalent metal cation cofactor. Newly synthesized cardiolipins undergo remodeling, a process carried out by the enzyme tafazzin. A mutated tafazzin gene disrupts this post-synthetic remodeling and causes Barth syndrome (BTHS), an X-linked human disease (PMID: 16973164). BTHS patients seem to lack acyl specificity and consequently, many potential cardiolipin species can exist (PMID: 16226238).

Reactions and transport
1. NADH + Dihydroxyacetone phosphate + Hydrogen Ion => NAD + Glycerol 3-phosphate; catalyst: Glycerol-3-phosphate dehydrogenase [NAD(+)], cytoplasmic (GPD1)
2. Anteisotridecanoyl-CoA + Glycerol 3-phosphate => Coenzyme A + LPA(a-13:0/0:0); catalyst: Glycerol-3-phosphate acyltransferase 1, mitochondrial (GPAM)
3. Anteisoheneicosanoyl-CoA + LPA(a-13:0/0:0) => Coenzyme A + PA(a-13:0/a-21:0); catalyst: 1-acyl-sn-glycerol-3-phosphate acyltransferase epsilon (AGPAT5)
4. Cytidine triphosphate + PA(a-13:0/a-21:0) => CDP-DG(a-13:0/a-21:0) + Pyrophosphate; catalyst: Phosphatidate cytidylyltransferase 2 (CDS2); EC 2.7.7.41
5. CDP-DG(a-13:0/a-21:0) + Glycerol 3-phosphate => Cytidine monophosphate + PGP(a-13:0/a-21:0); catalyst: CDP-diacylglycerol--glycerol-3-phosphate 3-phosphatidyltransferase, mitochondrial (PGS1); EC 2.7.8.5
6. PGP(a-13:0/a-21:0) + Water => PG(a-13:0/a-21:0) + Phosphate; catalyst: Phosphatidylglycerophosphatase and protein-tyrosine phosphatase 1 (PTPMT1)
7. PG(a-13:0/a-21:0) + CDP-DG(i-22:0/i-24:0) => Cytidine monophosphate + CL(a-13:0/a-21:0/i-22:0/i-24:0); catalyst: Cardiolipin synthase (CRLS1)

Linked pathways
Glycolysis via Dihydroxyacetone phosphate

Proteins
Phosphatidate cytidylyltransferase 2 (CDS2, O95674); Cardiolipin synthase (CRLS1, Q9UJA2); CDP-diacylglycerol--glycerol-3-phosphate 3-phosphatidyltransferase, mitochondrial (PGS1, Q32NB8); Glycerol-3-phosphate acyltransferase 1, mitochondrial (GPAM, Q9HCL2); Glycerol-3-phosphate dehydrogenase [NAD(+)], cytoplasmic (GPD1, P21695); Phosphatidylglycerophosphatase and protein-tyrosine phosphatase 1 (PTPMT1, Q8WUK0); 1-acyl-sn-glycerol-3-phosphate acyltransferase epsilon (AGPAT5, Q9NUQ2)

Metabolites
Anteisoheneicosanoyl-CoA; Anteisotridecanoyl-CoA; CDP-DG(a-13:0/a-21:0); CDP-DG(i-22:0/i-24:0); CL(a-13:0/a-21:0/i-22:0/i-24:0); Coenzyme A; Cytidine monophosphate; Cytidine triphosphate; Dihydroxyacetone phosphate; Glycerol 3-phosphate; Hydrogen Ion; LPA(a-13:0/0:0); NAD; NADH; PA(a-13:0/a-21:0); PG(a-13:0/a-21:0); PGP(a-13:0/a-21:0); Phosphate; Pyrophosphate; Water

References
PMID 16678169, PMID 21173190, PMID 22409430, PMID 18238778, PMID 16460752, PMID 24549054, PMID 7772607, PMID 14702039, PMID 17974005